One subsystem of Lactobacillus salivarius strain CCuG44481 (Tjmoutinho/Lactobacillus), a genome-scale metabolic model of Ligilactobacillus salivarius: 3 reactions and 3 genes.
The model file names no subsystems; reactions are grouped by the subsystem or pathway that their identifiers have in BiGG, VMH, KEGG or MetaCyc, so a group may be only a fragment of its pathway.

1. Shikimate:NADP+ 3-oxidoreductase, EC 1.1.1.25, 1.1.1.282
   NADP + Shikimate ⇌ NADPH + H+ + 3-Dehydroshikimate  (cytosol)
   Genes: 1624__SBML_DOT@SBML_DOT__peg_._1562

2. L-arogenate:2-oxoglutarate aminotransferase, EC 2.6.1.57, 2.6.1.78
   Oxaloacetate + Pretyrosine ⇌ L-Aspartate + Prephenate  (cytosol)
   Genes: 1624__SBML_DOT@SBML_DOT__peg_._566

3. 3-Dehydroquinate hydro-lyase, EC 4.2.1.10
   5-Dehydroquinate → H2O + 3-Dehydroshikimate  (cytosol)
   Genes: 1624__SBML_DOT@SBML_DOT__peg_._1563

Genes: 1624__SBML_DOT@SBML_DOT__peg_._1562, 1624__SBML_DOT@SBML_DOT__peg_._566, 1624__SBML_DOT@SBML_DOT__peg_._1563

Subsystem: Phenylalanine, tyrosine and tryptophan biosynthesis